SRR9220028.asm1 (Gibbons-Lab/2021_microbiome_course_data): Transport (part 2 of 2)
Organism: an organism or community that the file does not name
193 reactions and 175 genes.
The model file names no subsystems; reactions are grouped by the subsystem or pathway that their identifiers have in BiGG, VMH, KEGG or MetaCyc, so a group may be only a fragment of its pathway.

reaction | equation | compartment | EC | gene rule | PMID
LIPOPBt: Lipoate transport via proton symport | H+ [extracellular space] + Lipoate [extracellular space] → H+ [cytosol] + Lipoate [cytosol] | several | - | k141_8_108 | -
LMN2abc: Laminoribiose transport via ABC-transporter | ATP [cytosol] + H2O [cytosol] + Laminaribiose [extracellular space] → ADP [cytosol] + H+ [cytosol] + Laminaribiose [cytosol] + Phosphate [cytosol] | several | - | k141_39_66 | -
LYSGLUGLYtr: Tripeptide transport | ATP [cytosol] + H2O [cytosol] + Lysine-glutamine-glycine tripeptide [extracellular space] → ADP [cytosol] + H+ [cytosol] + Lysine-glutamine-glycine tripeptide [cytosol] + Phosphate [cytosol] | several | - | k141_2_5 | -
MALTHPabc | ATP [cytosol] + H2O [cytosol] + Maltoheptaose [extracellular space] → ADP [cytosol] + H+ [cytosol] + Maltoheptaose [cytosol] + Phosphate [cytosol] | several | - | k141_40_130 | -
MALTHXabc: Maltohexaose transport via ABC system | ATP [cytosol] + H2O [cytosol] + Maltohexaose [extracellular space] → ADP [cytosol] + H+ [cytosol] + Maltohexaose [cytosol] + Phosphate [cytosol] | several | - | k141_26_17 and k141_26_18 and k141_26_19 and k141_40_130 | -
MALTTRabc: Maltotriose transport via ABC system | ATP [cytosol] + H2O [cytosol] + Maltotriose [extracellular space] → ADP [cytosol] + H+ [cytosol] + Maltotriose [cytosol] + Phosphate [cytosol] | several | 3.6.3 | k141_26_17 or (k141_26_17 and k141_26_18 and k141_26_19 and k141_40_130) | -
MALTabc: Maltose transport via ABC system | ATP [cytosol] + H2O [cytosol] + Maltose [extracellular space] → ADP [cytosol] + H+ [cytosol] + Maltose [cytosol] + Phosphate [cytosol] | several | 3.6.3.19 | k141_26_17 or k141_40_130 or k141_40_58 or (k141_20_28 and k141_26_19) or (k141_26_18 and k141_40_58) or (k141_11_264 and k141_40_130 and k141_40_57) or (k141_26_17 and k141_26_18 and k141_26_19) | -
MALTpts: Maltose transport via PEP:Pyr PTS | Maltose [extracellular space] + Phosphoenolpyruvate [cytosol] → Maltose 6'-phosphate [cytosol] + Pyruvate [cytosol] | several | - | (k141_1_23 and k141_1_24) or (k141_1_23 and k141_1_24 and k141_39_122) | -
MALt10: Malate HNa lactate antiporter | 2 H+ [extracellular space] + L-Lactate [cytosol] + L-Malate [extracellular space] + Sodium [cytosol] → 2 H+ [cytosol] + L-Lactate [extracellular space] + L-Malate [cytosol] + Sodium [extracellular space] | several | - | k141_11_280 | -
MALt2r: L malate reversible transport via proton symport | H+ [extracellular space] + L-Malate [extracellular space] → H+ [cytosol] + L-Malate [cytosol] | several | - | k141_3_80 | -
MALt4: Namalate symporter | L-Malate [extracellular space] + Sodium [extracellular space] → L-Malate [cytosol] + Sodium [cytosol] | several | - | k141_3_80 | -
MALt5: Na+/malate symporter | L-Malate [extracellular space] + Sodium [extracellular space] → L-Malate [periplasm] + Sodium [periplasm] | several | - | - | -
MANpts: D-mannose transport via PEP:Pyr PTS | D-Mannose [extracellular space] + Phosphoenolpyruvate [cytosol] → D-Mannose 6-phosphate [cytosol] + Pyruvate [cytosol] | several | - | k141_11_22 or k141_8_95 or (k141_39_120 and k141_3_41) or (k141_11_22 and k141_1_23 and k141_1_24) or (k141_11_225 and k141_40_142 and k141_40_143) or (k141_1_23 and k141_1_24 and k141_8_93) or (k141_1_23 and k141_1_24 and k141_8_94) or (k141_1_23 and k141_1_24 and k141_8_95) or (k141_40_141 and k141_40_142 and k141_40_143) or (k141_40_142 and k141_40_143 and k141_8_96) or (k141_40_142 and k141_8_93 and k141_8_95) or (k141_1_23 and k141_1_24 and k141_24_36 and k141_39_122) | -
METSOX1abc: L-Methionine S-oxide transport via ABC system | ATP [cytosol] + H2O [cytosol] + L-Methionine Sulfoxide [extracellular space] → ADP [cytosol] + H+ [cytosol] + L-Methionine Sulfoxide [cytosol] + Phosphate [cytosol] | several | - | (k141_11_204 and k141_11_205) or (k141_11_204 and k141_11_278) | -
METSOX2abc: L-Methionine R-oxide transport via ABC system | ATP [cytosol] + H2O [cytosol] + L-methionine-R-sulfoxide [extracellular space] → ADP [cytosol] + H+ [cytosol] + L-methionine-R-sulfoxide [cytosol] + Phosphate [cytosol] | several | - | (k141_11_204 and k141_11_205) or (k141_11_204 and k141_11_278) | -
METSRabc: L methionine R oxide transport via ABC system | ATP [cytosol] + H2O [cytosol] + L methionine R oxide [extracellular space] → ADP [cytosol] + H+ [cytosol] + L methionine R oxide [cytosol] + Phosphate [cytosol] | several | - | (k141_1_43 and k141_39_16) or (k141_11_203 and k141_11_204 and k141_11_205) | -
METSabc: L methionine S oxide transport via ABC system | ATP [cytosol] + H2O [cytosol] + L Methionine S oxide [extracellular space] → ADP [cytosol] + H+ [cytosol] + L Methionine S oxide [cytosol] + Phosphate [cytosol] | several | - | (k141_1_43 and k141_39_16) or (k141_11_203 and k141_11_204 and k141_11_205) | -
METabc: L-methionine transport via ABC system | ATP [cytosol] + H2O [cytosol] + L-Methionine [extracellular space] → ADP [cytosol] + H+ [cytosol] + L-Methionine [cytosol] + Phosphate [cytosol] | several | - | k141_13_2 or k141_1_43 or k141_26_40 or k141_39_16 or k141_40_100 or k141_40_99 or (k141_11_205 and k141_26_40) or (k141_11_276 and k141_11_277) or (k141_11_278 and k141_26_40) or (k141_1_43 and k141_39_16) or (k141_26_40 and k141_26_94) or (k141_11_203 and k141_11_204 and k141_11_205) or (k141_11_204 and k141_11_205 and k141_11_276) or (k141_11_204 and k141_11_276 and k141_11_278) or (k141_11_205 and k141_11_276 and k141_26_40) or (k141_11_276 and k141_11_277 and k141_11_278) or (k141_11_276 and k141_11_278 and k141_26_40) | -
MNL1P_Et: D-Mannitol 1-phosphate transport (transport mechanism unknown - evidence from biolog data) | D-Mannitol 1-phosphate [extracellular space] ⇌ D-Mannitol 1-phosphate [cytosol] | several | - | - | -
MNLpts: Mannitol transport via PEP:Pyr PTS | D-Mannitol [extracellular space] + Phosphoenolpyruvate [cytosol] → D-Mannitol 1-phosphate [cytosol] + Pyruvate [cytosol] | several | - | (k141_1_23 and k141_1_24) or (k141_1_23 and k141_1_24 and k141_39_121) | -
MOBDabc: Molybdate transport via ABC system | ATP [cytosol] + H2O [cytosol] + Molybdate [extracellular space] → ADP [cytosol] + H+ [cytosol] + Molybdate [cytosol] + Phosphate [cytosol] | several | 3.6.3.29 | k141_11_236 or k141_21_19 | -
NAKt2pp: Potassium/sodium symport system (periplasm) | Potassium [periplasm] + Sodium [periplasm] → Potassium [cytosol] + Sodium [cytosol] | several | - | k141_3_113 | -
Kt1: Potassium transport via uniport (facilitated diffusion) | Potassium [extracellular space] ⇌ Potassium [cytosol] | several | - | k141_8_9 | -
NH4t4: Ammonium transport out via K+ antiport | Potassium [cytosol] + Ammonium [extracellular space] → Potassium [extracellular space] + Ammonium [cytosol] | several | - | k141_11_285 | -
Kabc: Potassium ABC transporter | ATP [cytosol] + H2O [cytosol] + Potassium [extracellular space] → ADP [cytosol] + H+ [cytosol] + Potassium [cytosol] + Phosphate [cytosol] | several | 3.6.3.10, 3.6.3.12 | k141_38_156 or k141_38_157 or k141_38_158 or (k141_38_156 and k141_38_157 and k141_38_158) | -
NAt3_2: Sodium proton antiporter (H:NA is 2) | 2 H+ [extracellular space] + Sodium [cytosol] → 2 H+ [cytosol] + Sodium [extracellular space] | several | - | (k141_11_280 and k141_5_7) or (k141_43_97 and k141_5_7) | -
NH4tpp_1: Ammonia ireversible transport (periplasm) | H+ [periplasm] + Ammonium [periplasm] → H+ [cytosol] + Ammonium [cytosol] | several | - | k141_11_285 | -
NIabc: Nickel transport via ABC system | ATP [cytosol] + H2O [cytosol] + Nickel [extracellular space] → ADP [cytosol] + H+ [cytosol] + Nickel [cytosol] + Phosphate [cytosol] | several | 3.6.3.24 | k141_11_276 or k141_39_68 | -
NO2t2r: Nitrite transport in via proton symport, reversible | H+ [extracellular space] + Nitrite [extracellular space] → H+ [cytosol] + Nitrite [cytosol] | several | - | k141_11_248 | -
OXAt_1 | Oxalate [extracellular space] ⇌ Oxalate [cytosol] | several | - | - | -
PHEt2r: L phenylalanine reversible transport via proton symport | H+ [extracellular space] + L-Phenylalanine [extracellular space] → H+ [cytosol] + L-Phenylalanine [cytosol] | several | - | k141_39_17 | -
PIabc: Phosphate transport via ABC system | ATP [cytosol] + H2O [cytosol] + Phosphate [extracellular space] → ADP [cytosol] + H+ [cytosol] + 2 Phosphate [cytosol] | several | 3.6.3.27 | k141_3_176 or k141_3_177 or k141_3_178 or k141_3_180 or (k141_3_178 and k141_3_180) or (k141_3_177 and k141_3_178 and k141_3_180) or (k141_38_66 and k141_3_177 and k141_3_178 and k141_3_180) or (k141_3_176 and k141_3_177 and k141_3_178 and k141_3_180) or (k141_38_66 and k141_3_177 and k141_3_178 and k141_3_179 and k141_3_180) | -
PPAP_Et: Propanoyl phosphate transport (transport mechanism unknown - evidence from biolog data) | Propanoyl phosphate [extracellular space] ⇌ Propanoyl phosphate [cytosol] | several | - | - | -
PPIabc: Diphosphate transport in via ABC system | ATP [cytosol] + H2O [cytosol] + Diphosphate [extracellular space] → ADP [cytosol] + H+ [cytosol] + Phosphate [cytosol] + Diphosphate [cytosol] | several | - | k141_38_66 and k141_3_177 and k141_3_178 and k141_3_179 and k141_3_180 | -
PROHISGLUtr: Tripeptide Opp3 transport | ATP [cytosol] + H2O [cytosol] + Proline-histidine-glutamine tripeptide [extracellular space] → ADP [cytosol] + H+ [cytosol] + Phosphate [cytosol] + Proline-histidine-glutamine tripeptide [cytosol] | several | - | k141_40_107 and k141_40_109 and k141_40_110 and k141_40_111 and k141_40_112 | -
PROabc: L-proline transport via ABC system | ATP [cytosol] + H2O [cytosol] + L-Proline [extracellular space] → ADP [cytosol] + H+ [cytosol] + Phosphate [cytosol] + L-Proline [cytosol] | several | - | k141_13_2 or k141_1_43 or k141_39_16 or k141_40_100 or k141_40_99 or (k141_11_121 and k141_11_122) or (k141_24_156 and k141_24_157) | -
PTRCabc: Putrescine transport via ABC system | ATP [cytosol] + H2O [cytosol] + Putrescine [extracellular space] → ADP [cytosol] + H+ [cytosol] + Phosphate [cytosol] + Putrescine [cytosol] | several | 3.6.3.31 | k141_11_262 or k141_11_332 or (k141_11_332 and k141_11_334) or (k141_11_332 and k141_11_335 and k141_20_29) or (k141_11_332 and k141_11_333 and k141_11_334 and k141_11_335) | -
AGMPTRCtpp: Agmatine/putrescine antiporter (periplasm) | Agmatine [periplasm] + Putrescine [cytosol] ⇌ Agmatine [cytosol] + Putrescine [periplasm] | several | - | k141_39_17 or k141_40_41 | -
RAFFINt2: Raffinose transport in via proton symport | H+ [extracellular space] + Raffinose [extracellular space] → H+ [cytosol] + Raffinose [cytosol] | several | - | - | -
RIBFLVt2: Riboflavin transport in via proton symport | H+ [extracellular space] + Riboflavin C17H20N4O6 [extracellular space] → H+ [cytosol] + Riboflavin C17H20N4O6 [cytosol] | several | - | k141_24_74 or (k141_24_74 and k141_39_84 and k141_39_85 and k141_39_86) | -
RMNabc: L-rhamnose transport (ATP-dependent) | ATP [cytosol] + H2O [cytosol] + L-Rhamnose [extracellular space] → ADP [cytosol] + H+ [cytosol] + Phosphate [cytosol] + L-Rhamnose [cytosol] | several | - | k141_39_70 and k141_40_110 and k141_40_112 | -
SALCpts: Salicin transport via PEP:Pyr PTS | Phosphoenolpyruvate [cytosol] + Salicin [extracellular space] → Pyruvate [cytosol] + Salicin 6-phosphate [cytosol] | several | - | (k141_11_294 and k141_1_24) or (k141_1_23 and k141_1_24) or (k141_11_246 and k141_1_23 and k141_1_24) | -
SALCt | Salicylate [extracellular space] ⇌ Salicylate [cytosol] | several | - | - | -
SERGLUGLNtr: Tripeptide transport | ATP [cytosol] + H2O [cytosol] + Serine-glutamine-glycine tripeptide [extracellular space] → ADP [cytosol] + H+ [cytosol] + Phosphate [cytosol] + Serine-glutamine-glycine tripeptide [cytosol] | several | - | k141_2_5 or (k141_40_107 and k141_40_109 and k141_40_110 and k141_40_111 and k141_40_112) | -
SERabcpp: L-serine transport via ABC system (periplasm) | ATP [cytosol] + H2O [cytosol] + L-Serine [periplasm] → ADP [cytosol] + H+ [cytosol] + Phosphate [cytosol] + L-Serine [cytosol] | several | - | k141_3_101 and k141_42_16 | -
SERt2r: L serine reversible transport via proton symport | H+ [extracellular space] + L-Serine [extracellular space] → H+ [cytosol] + L-Serine [cytosol] | several | - | k141_39_17 or k141_40_41 | -
SMIA1abc: Siderophore Mediated Iron Acquisition: Staphyloferrin A transport via ABC | ATP [cytosol] + H2O [cytosol] + Iron bound extracellular staphyloferrin B [extracellular space] → ADP [cytosol] + Fe2+ [cytosol] + H+ [cytosol] + Phosphate [cytosol] + Staphyloferrin B [cytosol] | several | - | k141_44_79 and k141_44_80 and k141_44_81 | -
STFRNBt | Staphyloferrin B [cytosol] → Staphyloferrin B [extracellular space] | several | - | k141_40_94 | -
SMIA2abc: Siderophore Mediated Iron Acquisition: Staphyloferrin B transport via ABC | ATP [cytosol] + H2O [cytosol] + Iron bound extracellular staphyloferrin A [extracellular space] → ADP [cytosol] + Fe2+ [cytosol] + H+ [cytosol] + Phosphate [cytosol] + Staphyloferrin A [cytosol] | several | - | k141_39_52 and k141_44_79 and k141_44_80 and k141_44_81 | -
SMIA1Eabc: Siderophore Mediated Iron Acquisition: Staphyloferrin A export | ATP [cytosol] + H2O [cytosol] + Staphyloferrin A [cytosol] → ADP [cytosol] + H+ [cytosol] + Phosphate [cytosol] + Staphyloferrin A [extracellular space] | several | - | k141_44_79 and k141_44_80 and k141_44_81 | -
SO4t2: Sulfate transport in via proton symport | H+ [extracellular space] + Sulfate [extracellular space] → H+ [cytosol] + Sulfate [cytosol] | several | - | k141_8_103 | -
SPMDabc: Spermidine transport via ABC system | ATP [cytosol] + H2O [cytosol] + Spermidine [extracellular space] → ADP [cytosol] + H+ [cytosol] + Phosphate [cytosol] + Spermidine [cytosol] | several | 3.6.3.31 | k141_11_332 or k141_11_334 or (k141_11_332 and k141_11_334) or (k141_11_332 and k141_11_335 and k141_20_29) or (k141_11_332 and k141_11_333 and k141_11_334 and k141_11_335) | -
SUCRabcpp_syn: Sucrose ABC transporter (periplasm) | ATP [cytosol] + H2O [cytosol] + Sucrose [periplasm] → ADP [cytosol] + H+ [cytosol] + Phosphate [cytosol] + Sucrose [cytosol] | several | - | k141_40_130 and k141_40_58 | -
SUCpts: Sucrose transport via PEP:Pyr PTS | Phosphoenolpyruvate [cytosol] + Sucrose [extracellular space] → Pyruvate [cytosol] + Sucrose 6-phosphate [cytosol] | several | - | k141_39_27 or (k141_1_23 and k141_1_24) or (k141_11_294 and k141_1_23 and k141_1_24) or (k141_1_23 and k141_1_24 and k141_24_85) | -
SULabc: Sulfate transport via ABC system | ATP [cytosol] + H2O [cytosol] + Sulfate [extracellular space] → ADP [cytosol] + H+ [cytosol] + Phosphate [cytosol] + Sulfate [cytosol] | several | 3.6.3.25 | k141_11_262 or k141_21_19 or k141_39_85 or (k141_3_177 and k141_40_58 and k141_8_122) | -
St: Sulfur diffusion | Sulfur [extracellular space] ⇌ Sulfur [cytosol] | several | - | none (spontaneous) | -
TAURabc: Taurine transport via ABC system | ATP [cytosol] + H2O [cytosol] + Taurine [extracellular space] → ADP [cytosol] + H+ [cytosol] + Phosphate [cytosol] + Taurine [cytosol] | several | 3.6.3.36 | k141_11_344 or k141_26_86 | -
THMDt2: Thymidine transport in via proton symport | H+ [extracellular space] + Thymidine [extracellular space] → H+ [cytosol] + Thymidine [cytosol] | several | - | k141_26_48 | -
THRt2r: L threonine reversible transport via proton symport | H+ [extracellular space] + L-Threonine [extracellular space] → H+ [cytosol] + L-Threonine [cytosol] | several | - | k141_39_17 | -
TREabc: Trehalose  transport via ABC system | ATP [cytosol] + H2O [cytosol] + Trehalose [extracellular space] → ADP [cytosol] + H+ [cytosol] + Phosphate [cytosol] + Trehalose [cytosol] | several | - | k141_26_17 or k141_40_130 | -
TREpts: Trehalose transport via PEP:Pyr PTS | Phosphoenolpyruvate [cytosol] + Trehalose [extracellular space] → Pyruvate [cytosol] + Alpha,alpha'-Trehalose 6-phosphate [cytosol] | several | 2.7.1.69 | k141_39_122 or (k141_1_23 and k141_1_24 and k141_24_85) or (k141_1_23 and k141_1_24 and k141_39_27) | -
TRPt2r: L tryptophan reversible transport via proton symport | H+ [extracellular space] + L-Tryptophan [extracellular space] → H+ [cytosol] + L-Tryptophan [cytosol] | several | - | k141_39_17 | -
TSULabc: Thiosulfate transport via ABC system | ATP [cytosol] + H2O [cytosol] + Thiosulfate [extracellular space] → ADP [cytosol] + H+ [cytosol] + Phosphate [cytosol] + Thiosulfate [cytosol] | several | 3.6.3.25 | k141_21_19 or k141_39_85 | -
TTONtex: Trithionate transport | Trithionate [extracellular space] → Trithionate [periplasm] | several | - | - | -
TYRt2r: L tyrosine reversible transport via proton symport | H+ [extracellular space] + L-Tyrosine [extracellular space] → H+ [cytosol] + L-Tyrosine [cytosol] | several | - | k141_39_17 | -
URATEt_1: Urate permease | H+ [extracellular space] + Urate [extracellular space] → H+ [cytosol] + Urate [cytosol] | several | - | k141_36_27 | -
URAt2: Uracil transport in via proton symport | H+ [extracellular space] + Uracil [extracellular space] → H+ [cytosol] + Uracil [cytosol] | several | - | k141_26_112 or k141_36_27 | -
VALabc: L-valine transport via ABC system | ATP [cytosol] + H2O [cytosol] + L-Valine [extracellular space] → ADP [cytosol] + H+ [cytosol] + Phosphate [cytosol] + L-Valine [cytosol] | several | - | k141_13_2 or k141_1_43 or k141_39_16 or k141_40_100 or k141_40_99 or (k141_21_19 and k141_3_101) | -
VALt2r: L valine reversible transport via proton symport | H+ [extracellular space] + L-Valine [extracellular space] → H+ [cytosol] + L-Valine [cytosol] | several | - | k141_39_18 or k141_40_63 or k141_44_137 | -
XANt2: Xanthine transport in via proton symport | H+ [extracellular space] + Xanthine [extracellular space] → H+ [cytosol] + Xanthine [cytosol] | several | - | k141_26_112 or k141_36_27 | -
XYL3abc: Xylotriose ABC transport | ATP [cytosol] + H2O [cytosol] + Xylotriose [extracellular space] → ADP [cytosol] + H+ [cytosol] + Phosphate [cytosol] + Xylotriose [cytosol] | several | - | k141_11_237 | -
XYLANabc: Oligo-xylan ABC transport | ATP [cytosol] + H2O [cytosol] + Xylan (4 backbone units, 1 glcur side chain) [extracellular space] → ADP [cytosol] + H+ [cytosol] + Phosphate [cytosol] + Xylan (4 backbone units, 1 glcur side chain) [cytosol] | several | - | k141_11_237 or (k141_39_67 and k141_39_68 and k141_40_111 and k141_40_112) | -
XYLBabc: Xylobiose ABC transport | ATP [cytosol] + H2O [cytosol] + Xylobiose [extracellular space] → ADP [cytosol] + H+ [cytosol] + Phosphate [cytosol] + Xylobiose [cytosol] | several | - | k141_11_237 | -
XYLabc: D-xylose transport via ABC system | ATP [cytosol] + H2O [cytosol] + D-Xylose [extracellular space] → ADP [cytosol] + H+ [cytosol] + Phosphate [cytosol] + D-Xylose [cytosol] | several | - | k141_11_237 or (k141_21_20 and k141_39_136) or (k141_39_67 and k141_39_68 and k141_40_111 and k141_40_112) | -
XYLt2: D-xylose transport in via proton symport | H+ [extracellular space] + D-Xylose [extracellular space] → H+ [cytosol] + D-Xylose [cytosol] | several | - | k141_11_49 or k141_5_9 | -
ZNabc: Zinc transport via ABC system | ATP [cytosol] + H2O [cytosol] + Zinc [extracellular space] → ADP [cytosol] + H+ [cytosol] + Phosphate [cytosol] + Zinc [cytosol] | several | 3.6.3.5 | k141_38_55 or k141_40_42 or (k141_21_94 and k141_21_95) or (k141_21_94 and k141_40_43) or (k141_21_43 and k141_21_95 and k141_43_134) or (k141_21_93 and k141_21_94 and k141_21_95) or (k141_21_94 and k141_21_95 and k141_40_44) or (k141_21_94 and k141_21_95 and k141_43_134) | -
r0963: Facilitated diffusion | Folate [extracellular space] → Folate [cytosol] | several | - | k141_39_84 and k141_39_85 and k141_39_86 | -
ACTNabc: Acetoin transport via ABC system | R Acetoin [extracellular space] + ATP [cytosol] + H2O [cytosol] → R Acetoin [cytosol] + ADP [cytosol] + H+ [cytosol] + Phosphate [cytosol] | several | - | k141_43_126 or (k141_42_16 and k141_43_121) | -
ACTNabc1: Acetoin efflux  via ABC system | R Acetoin [cytosol] + ATP [cytosol] + H2O [cytosol] → R Acetoin [extracellular space] + ADP [cytosol] + H+ [cytosol] + Phosphate [cytosol] | several | - | k141_42_16 and k141_43_121 | -
CHLabc: Choline transport via ABC system | ATP [cytosol] + Choline [extracellular space] + H2O [cytosol] → ADP [cytosol] + Choline [cytosol] + H+ [cytosol] + Phosphate [cytosol] | several | - | (k141_24_156 and k141_24_157) or (k141_11_121 and k141_24_156 and k141_24_157) | -
CHLabc_rev: T00114b | ATP [cytosol] + Choline [cytosol] + H2O [cytosol] → ADP [cytosol] + Choline [extracellular space] + H+ [cytosol] + Phosphate [cytosol] | several | - | k141_24_156 and k141_24_157 | -
COBALTt5: Cobalt (Co+2) transport via diffusion (extracellular to cytoplasm) | Co2+ [cytosol] ⇌ Co2+ [extracellular space] | several | - | k141_20_95 or k141_26_126 or k141_43_62 or k141_8_79 | -
COabc: Cobalt transport via ABC system | ATP [cytosol] + Co2+ [extracellular space] + H2O [cytosol] → ADP [cytosol] + Co2+ [cytosol] + H+ [cytosol] + Phosphate [cytosol] | several | - | k141_35_20 or k141_39_85 or (k141_39_84 and k141_39_85 and k141_39_86) | -
Cuabc: Copper transport via ABC system | ATP [cytosol] + Copper [extracellular space] + H2O [cytosol] → ADP [cytosol] + Copper [cytosol] + H+ [cytosol] + Phosphate [cytosol] | several | 3.6.3.4 | k141_38_60 | -
Cut1: Copper export via ATPase | ATP [cytosol] + Copper [cytosol] + H2O [cytosol] → ADP [cytosol] + Copper [extracellular space] + H+ [cytosol] + Phosphate [cytosol] | several | 3.6.3.4 | k141_38_60 or k141_38_61 or (k141_38_60 and k141_38_61) | -
METDabc: D-methionine transport via ABC system | ATP [cytosol] + H2O [cytosol] + D-Methionine [extracellular space] → ADP [cytosol] + H+ [cytosol] + D-Methionine [cytosol] + Phosphate [cytosol] | several | - | (k141_11_276 and k141_11_277) or (k141_1_43 and k141_39_16) or (k141_11_203 and k141_11_204 and k141_11_205) or (k141_11_203 and k141_11_205 and k141_26_40) or (k141_11_276 and k141_11_277 and k141_11_278) or (k141_11_276 and k141_11_278 and k141_26_40) | -
METte: Methionine antiporter | H+ [extracellular space] + D-Methionine [cytosol] → H+ [cytosol] + D-Methionine [extracellular space] | several | - | k141_11_280 | -
MG2abc: Magnesium transport via ABC system | ATP [cytosol] + H2O [cytosol] + Magnesium [extracellular space] → ADP [cytosol] + H+ [cytosol] + Magnesium [cytosol] + Phosphate [cytosol] | several | 3.6.3.2 | k141_11_274 or k141_43_62 | -
MGt5: Magnesium transport in/out via permease (no H+) | Magnesium [cytosol] ⇌ Magnesium [extracellular space] | several | - | k141_16_47 or k141_20_95 or k141_26_126 or k141_35_22 or k141_43_62 or k141_8_79 | -
MNabc: Manganese transport via ABC system | ATP [cytosol] + H2O [cytosol] + Manganese [extracellular space] → ADP [cytosol] + H+ [cytosol] + Manganese [cytosol] + Phosphate [cytosol] | several | 3.6.3.35 | k141_13_5 or (k141_21_94 and k141_40_43) or (k141_40_42 and k141_40_43) or (k141_40_42 and k141_40_43 and k141_40_44) | -
Mn2t | 2 H+ [extracellular space] + Manganese [cytosol] → 2 H+ [cytosol] + Manganese [extracellular space] | several | - | k141_38_4 | -
MNt2: Manganese transport in via proton symport | H+ [extracellular space] + Manganese [extracellular space] → H+ [cytosol] + Manganese [cytosol] | several | - | k141_38_4 | -
RIBabc: D-ribose transport via ABC system | ATP [cytosol] + H2O [cytosol] + D-Ribose [extracellular space] → ADP [cytosol] + H+ [cytosol] + Phosphate [cytosol] + D-Ribose [cytosol] | several | 3.6.3.17 | k141_39_136 or k141_40_130 or k141_40_58 or (k141_11_162 and k141_39_136) or (k141_11_162 and k141_39_136 and k141_39_141) or (k141_11_264 and k141_40_130 and k141_40_57) | -
RIBabc1: D ribose transport out via ABC system | ATP [cytosol] + H2O [cytosol] + D-Ribose [cytosol] → ADP [cytosol] + H+ [cytosol] + Phosphate [cytosol] + D-Ribose [extracellular space] | several | - | k141_11_162 or k141_11_163 or (k141_11_162 and k141_39_136) | -